glycine cleavage in an organism or community that the file does not name
Subsystem of GCA_030284685.1 (dienerlab/2026_strain_course), a genome-scale metabolic model of an organism or community that the file does not name. It holds 7 reactions and 6 genes.

- Pyruvate + NAD + CoA -> CO2 + NADH + Acetyl-CoA in the cytosol. pyruvate:NAD+ 2-oxidoreductase (CoA-acetylating) (EC 1.8.1.4), encoded by JASUZV010000003_1_83 and JASUZV010000003_1_84.
- NAD + Glycine + Tetrahydrofolate -> CO2 + NADH + NH3 + 5-10-Methylenetetrahydrofolate in the cytosol. glycine synthase (EC 1.8.1.4), encoded by JASUZV010000003_1_86.
- NAD + Dihydrolipoamide <-> H+ + NADH + Lipoamide in the cytosol. Dihydrolipoamide:NAD+ oxidoreductase (EC 1.8.1.4), encoded by JASUZV010000003_1_86 or JASUZV010000008_1_26 or JASUZV010000016_1_27.
- H+ + NAD + CoA + 2-Oxoadipate -> CO2 + NADH + Glutaryl-CoA in the cytosol. 2-oxoadipate dehydrogenase complex (EC 1.8.1.4), encoded by JASUZV010000003_1_85 or JASUZV010000003_1_86 or JASUZV010000008_1_26 or JASUZV010000016_1_27.
- NAD + Dihydrolipolprotein <-> H+ + NADH + Lipoylprotein in the cytosol. dihydrolipoylprotein:NAD+ oxidoreductase (EC 1.8.1.4), encoded by JASUZV010000003_1_86 or JASUZV010000008_1_26 or JASUZV010000016_1_27.
- NAD + CoA + 2-Oxoglutarate -> CO2 + NADH + Succinyl-CoA in the cytosol. 2-Oxoglutarate dehydrogenase complex (EC 1.8.1.4), encoded by JASUZV010000003_1_85 or JASUZV010000003_1_86 or JASUZV010000008_1_26 or JASUZV010000016_1_27.
- NAD + Dihydrolipoamide-E <-> H+ + NADH + Enzyme N6-(lipoyl)lysine in the cytosol. enzyme N6-(dihydrolipoyl)lysine:NAD+ oxidoreductase (EC 1.8.1.4), encoded by JASUZV010000003_1_86 or JASUZV010000008_1_26 or JASUZV010000016_1_27.